2-oxoisovalerate decarboxylation to isobutanoyl-CoA in an organism or community that the file does not name
Subsystem of 382_genome (pavan-kumar-s/community_modelling), a genome-scale metabolic model of an organism or community that the file does not name. It holds 12 reactions and 11 genes.

reaction | equation | compartment | EC | gene rule | PMID
pyruvate:NAD+ 2-oxidoreductase (CoA-acetylating) | Pyruvate + NAD + CoA → CO2 + NADH + Acetyl-CoA | cytosol | 1.2.4.1 | NODE_1_3413660_3416320 or NODE_1_2861239_2862651 or NODE_1_3418450_3419823 or NODE_1_2860076_2861224 or NODE_1_3416959_3418227 or NODE_1_4004060_4005268 | -
glycine synthase | NAD + Glycine + Tetrahydrofolate → CO2 + NH3 + NADH + 5-10-Methylenetetrahydrofolate | cytosol | 1.4.4.2 | NODE_1_1550279_1547409 or NODE_1_1551904_1550816 or NODE_1_2861239_2862651 or NODE_1_3418450_3419823 | -
Dihydrolipoamide:NAD+ oxidoreductase | NAD + Dihydrolipoamide ⇌ H+ + NADH + Lipoamide | cytosol | 1.8.1.4, 1.6.4.3 | NODE_1_2861239_2862651 or NODE_1_3418450_3419823 | -
2-oxoadipate dehydrogenase complex | H+ + NAD + CoA + 2-Oxoadipate → CO2 + NADH + Glutaryl-CoA | cytosol | 1.2.4.2 | NODE_1_4001238_4004036 or NODE_1_2857320_2860022 or NODE_1_4004060_4005268 or NODE_1_2861239_2862651 or NODE_1_3418450_3419823 or NODE_1_2860076_2861224 | -
2-methylpropanoyl-CoA:enzyme N6-(dihydrolipoyl)lysine S-(2-methylpropanoyl)transferase | Isobutyryl-CoA + Dihydrolipoamide ⇌ CoA + S-(2-Methylpropionyl)-dihydrolipoamide | cytosol | 2.3.1.168 | NODE_1_4004054_4005241 | -
branched chain alpha-keto acid dehydrogenase E2 subunit (din3) | Dihydrolipoamide + 2-Methylbutyryl-CoA ⇌ CoA + S-(2-Methylbutanoyl)-dihydrolipoamide | cytosol | 2.3.1.168 | NODE_1_4004054_4005241 | -
branched chain alpha-keto acid dehydrogenase E2 subunit (din3) | Isovaleryl-CoA + Dihydrolipoamide ⇌ CoA + S-(3-Methylbutanoyl)-dihydrolipoamide | cytosol | 2.3.1.168 | NODE_1_4004054_4005241 | -
(S)-2-methylbutanoyl-CoA:enzyme N6-(dihydrolipoyl)lysine S-(2-methylbutanoyl)transferase | Dihydrolipoamide + 2-Methylbutyryl-CoA ⇌ CoA + S-(2-Methylbutanoyl)-dihydrolipoamide-E | cytosol | 2.3.1.168 | NODE_1_4004054_4005241 | -
dihydrolipoylprotein:NAD+ oxidoreductase | NAD + Dihydrolipolprotein ⇌ H+ + NADH + Lipoylprotein | cytosol | 1.8.1.4, 1.6.4.3 | NODE_1_2861239_2862651 or NODE_1_3418450_3419823 | -
3-methylbutanoyl-CoA:enzyme N6-(dihydrolipoyl)lysine S-(3-methylbutanoyl)transferase | Isovaleryl-CoA + Dihydrolipoamide ⇌ CoA + S-(3-Methylbutanoyl)-dihydrolipoamide-E | cytosol | 2.3.1.168 | NODE_1_4004054_4005241 | -
2-Oxoglutarate dehydrogenase complex | NAD + 2-Oxoglutarate + CoA → CO2 + NADH + Succinyl-CoA | cytosol | 1.2.4.2 | NODE_1_4001238_4004036 or NODE_1_2857320_2860022 or NODE_1_4004060_4005268 or NODE_1_2861239_2862651 or NODE_1_3418450_3419823 or NODE_1_2860076_2861224 | -
enzyme N6-(dihydrolipoyl)lysine:NAD+ oxidoreductase | NAD + Dihydrolipoamide-E ⇌ H+ + NADH + Enzyme N6-(lipoyl)lysine | cytosol | 1.8.1.4, 1.6.4.3 | NODE_1_2861239_2862651 or NODE_1_3418450_3419823 | -

Genes: NODE_1_3413660_3416320, NODE_1_2861239_2862651, NODE_1_3418450_3419823, NODE_1_2860076_2861224, NODE_1_3416959_3418227, NODE_1_4004060_4005268, NODE_1_1550279_1547409, NODE_1_1551904_1550816, NODE_1_4001238_4004036, NODE_1_2857320_2860022, NODE_1_4004054_4005241